mevalonate pathway I in Stanieria cyanosphaera
Subsystem of Stanieria-Cyanosphaera (paromita98/RECONSTRUCTION-OF-GENOME-SCALE-METABOLIC-MODEL), a genome-scale metabolic model of Stanieria cyanosphaera. It holds 4 reactions and 2 genes.

reaction | equation | compartment | EC | gene rule | PMID
Acetyl-CoA:acetyl-CoA C-acetyltransferase | 2 Acetyl-CoA ⇌ CoA + Acetoacetyl-CoA | cytosol | 2.3.1.9 | NC_019748_1_4786513_4787691 | -
Isopentenyl-diphosphate delta3-delta2-isomerase | Isopentenyldiphosphate ⇌ DMAPP | cytosol | 5.3.3.2 | NC_019748_1_2074871_2075827 | -
butanoyl-CoA:acetyl-CoA C-butanoyltransferase | Acetyl-CoA + Butyryl-CoA ⇌ CoA + 3-Oxohexanoyl-CoA | cytosol | 2.3.1.9, 2.3.1.16 | - | -
Isopentenyl phosphate isomerase | Isopentenyl phosphate ⇌ DMAP | cytosol | 5.3.3.2 | NC_019748_1_2074871_2075827 | -

Genes: NC_019748_1_4786513_4787691, NC_019748_1_2074871_2075827